A KEGG organism pathway
Organism: Vibrio anguillarum 775 (Prokaryotes > Bacteria > other Gammaproteobacteria > Vibrio)
Projected from a reference pathway through KEGG orthologs, so not all of it need apply to this organism.

Reaction sequence 1
(1) L-Glutamate => L-Glutamyl 5-phosphate. ATP + L-Glutamate <=> ADP + L-Glutamyl 5-phosphate (R00239, EC 2.7.2.11). Catalysed by glutamate 5-kinase: VAA_03593.
(2) L-Glutamyl 5-phosphate => L-Glutamate 5-semialdehyde. L-Glutamate 5-semialdehyde + Orthophosphate + NADP+ <=> L-Glutamyl 5-phosphate + NADPH + H+ (R03313, EC 1.2.1.41). Catalysed by glutamate-5-semialdehyde dehydrogenase: VAA_03592.
(3) L-Glutamate 5-semialdehyde <=> (S)-1-Pyrroline-5-carboxylate. L-Glutamate 5-semialdehyde <=> (S)-1-Pyrroline-5-carboxylate + H2O (R03314). Non-enzymatic.
(4) (S)-1-Pyrroline-5-carboxylate <=> L-Proline. L-Proline + NADP+ <=> (S)-1-Pyrroline-5-carboxylate + NADPH + H+ (R01251, EC 1.5.1.2). Catalysed by pyrroline-5-carboxylate reductase: VAA_01658.

Reaction sequence 2
(1) L-Proline => (S)-1-Pyrroline-5-carboxylate. L-Proline + Quinone <=> (S)-1-Pyrroline-5-carboxylate + Hydroquinone (R01253, EC 1.5.5.2). Catalysed by RHH-type transcriptional regulator, proline utilization regulon repressor / proline dehydrogenase / delta 1-pyrroline-5-carboxylate dehydrogenase: VAA_01923.
(2) (S)-1-Pyrroline-5-carboxylate <=> L-Glutamate 5-semialdehyde. L-Glutamate 5-semialdehyde <=> (S)-1-Pyrroline-5-carboxylate + H2O (R03314). Non-enzymatic.
(3) L-Glutamate 5-semialdehyde => L-Glutamate. L-Glutamate 5-semialdehyde + NADP+ + H2O <=> L-Glutamate + NADPH + H+ (R13148, EC 1.2.1.88). Catalysed by RHH-type transcriptional regulator, proline utilization regulon repressor / proline dehydrogenase / delta 1-pyrroline-5-carboxylate dehydrogenase: VAA_01923.

Reaction sequence 3 (genes listed for only part of it)
(1) L-Arginine => N2-Succinyl-L-arginine. Succinyl-CoA + L-Arginine <=> CoA + N2-Succinyl-L-arginine (R00832, EC 2.3.1.109). Catalysed by arginine N-succinyltransferase: VAA_02648.
(2) N2-Succinyl-L-arginine => N2-Succinyl-L-ornithine. Reaction R04189. No gene is listed for this step.
(3) N2-Succinyl-L-ornithine => N-Succinyl-L-glutamate 5-semialdehyde. Reaction R04217. No gene is listed for this step.
(4) N-Succinyl-L-glutamate 5-semialdehyde => N-Succinyl-L-glutamate. N-Succinyl-L-glutamate 5-semialdehyde + NAD+ + H2O <=> N-Succinyl-L-glutamate + NADH + H+ (R05049, EC 1.2.1.71). Catalysed by succinylglutamic semialdehyde dehydrogenase: VAA_02649.
(5) N-Succinyl-L-glutamate => L-Glutamate. N-Succinyl-L-glutamate + H2O <=> L-Glutamate + Succinate (R00411, EC 3.5.1.96). Catalysed by succinylglutamate desuccinylase: VAA_03080.

Reaction sequence 4 (genes listed for only part of it)
(1) L-Arginine => Agmatine. L-Arginine <=> Agmatine + CO2 (R00566, EC 4.1.1.19). Catalysed by arginine decarboxylase: VAA_00893.
(2) Agmatine => Putrescine. Agmatine + H2O <=> Putrescine + Urea (R01157, EC 3.5.3.11). Catalysed by agmatinase: VAA_00892.
(3) New starting compound: S-Adenosyl-L-methionine => S-Adenosylmethioninamine. Reaction R00178. No gene is listed for this step.
(4) S-Adenosylmethioninamine + Putrescine => Spermidine. Reaction R01920. No gene is listed for this step.

Further reactions
* (S)-1-Pyrroline-5-carboxylate <=> L-Proline. L-Proline + NAD+ <=> (S)-1-Pyrroline-5-carboxylate + NADH + H+ (R01248, EC 1.5.1.2). Catalysed by pyrroline-5-carboxylate reductase: VAA_01658.
* Putrescine => N-Acetylputrescine. Acetyl-CoA + Putrescine <=> CoA + N-Acetylputrescine (R01154, EC 2.3.1.57). Catalysed by diamine N-acetyltransferase: VAA_01303.
* L-Aspartate 4-semialdehyde + Putrescine => Carboxyspermidine. Putrescine + L-Aspartate 4-semialdehyde + NADPH + H+ <=> Carboxyspermidine + H2O + NADP+ (R09079, EC 1.5.1.43). Catalysed by carboxynorspermidine synthase: VAA_01989.
* Carboxyspermidine => Spermidine. Carboxyspermidine <=> Spermidine + CO2 (R09081, EC 4.1.1.96). Catalysed by carboxynorspermidine decarboxylase: VAA_01988.
* L-Glutamate 5-semialdehyde => L-Glutamate. L-Glutamate 5-semialdehyde + NAD+ + H2O <=> L-Glutamate + NADH + H+ (R00245, EC 1.2.1.88). Catalysed by RHH-type transcriptional regulator, proline utilization regulon repressor / proline dehydrogenase / delta 1-pyrroline-5-carboxylate dehydrogenase: VAA_01923.
* (S)-1-Pyrroline-5-carboxylate => L-Glutamate. (S)-1-Pyrroline-5-carboxylate + NAD+ + 2 H2O <=> L-Glutamate + NADH + H+ (R00707, EC 1.2.1.88). Catalysed by RHH-type transcriptional regulator, proline utilization regulon repressor / proline dehydrogenase / delta 1-pyrroline-5-carboxylate dehydrogenase: VAA_01923.
* L-1-Pyrroline-3-hydroxy-5-carboxylate => Hydroxyproline. Hydroxyproline + NAD+ <=> L-1-Pyrroline-3-hydroxy-5-carboxylate + NADH + H+ (R03291, EC 1.5.1.2). Catalysed by pyrroline-5-carboxylate reductase: VAA_01658.
* L-1-Pyrroline-3-hydroxy-5-carboxylate => Hydroxyproline. Hydroxyproline + NADP+ <=> L-1-Pyrroline-3-hydroxy-5-carboxylate + NADPH + H+ (R03293, EC 1.5.1.2). Catalysed by pyrroline-5-carboxylate reductase: VAA_01658.
* L-4-Hydroxyglutamate semialdehyde => L-erythro-4-Hydroxyglutamate. L-erythro-4-Hydroxyglutamate + NADH + H+ <=> L-4-Hydroxyglutamate semialdehyde + NAD+ + H2O (R05051, EC 1.2.1.88). Catalysed by RHH-type transcriptional regulator, proline utilization regulon repressor / proline dehydrogenase / delta 1-pyrroline-5-carboxylate dehydrogenase: VAA_01923.
* L-erythro-4-Hydroxyglutamate => (4R)-4-Hydroxy-2-oxoglutarate. L-erythro-4-Hydroxyglutamate + 2-Oxoglutarate <=> (4R)-4-Hydroxy-2-oxoglutarate + L-Glutamate (R05052, EC 2.6.1.1). Catalysed by aspartate aminotransferase: VAA_01599.
* L-1-Pyrroline-3-hydroxy-5-carboxylate => L-erythro-4-Hydroxyglutamate. L-1-Pyrroline-3-hydroxy-5-carboxylate + NAD+ + 2 H2O <=> L-erythro-4-Hydroxyglutamate + NADH + H+ (R04444, EC 1.2.1.88). Catalysed by RHH-type transcriptional regulator, proline utilization regulon repressor / proline dehydrogenase / delta 1-pyrroline-5-carboxylate dehydrogenase: VAA_01923.
* L-1-Pyrroline-3-hydroxy-5-carboxylate => L-erythro-4-Hydroxyglutamate. L-1-Pyrroline-3-hydroxy-5-carboxylate + NADP+ + 2 H2O <=> L-erythro-4-Hydroxyglutamate + NADPH + H+ (R04445, EC 1.2.1.88). Catalysed by RHH-type transcriptional regulator, proline utilization regulon repressor / proline dehydrogenase / delta 1-pyrroline-5-carboxylate dehydrogenase: VAA_01923.
* 1,3-Diaminopropane + L-Aspartate 4-semialdehyde => Carboxynorspermidine. 1,3-Diaminopropane + L-Aspartate 4-semialdehyde + NADPH + H+ <=> Carboxynorspermidine + H2O + NADP+ (R09080, EC 1.5.1.43). Catalysed by carboxynorspermidine synthase: VAA_01989.
* Carboxynorspermidine => Norspermidine. Carboxynorspermidine <=> Norspermidine + CO2 (R09082, EC 4.1.1.96). Catalysed by carboxynorspermidine decarboxylase: VAA_01988.

This pathway is Arginine and proline metabolism - Vibrio anguillarum 775.
KEGG pathway van00330
Class: Metabolism > Amino acid metabolism

Modules complete in this genome
* Proline biosynthesis, glutamate => proline (M00015)
* Proline degradation, proline => glutamate (M00970)
